One subsystem of Bacteroides vulgatus ERR1022358 (petemeng/metagenomics-best-practices), a genome-scale metabolic model of an organism or community that the file does not name: 15 reactions and 15 genes.
The model file names no subsystems; reactions are grouped by the subsystem or pathway that their identifiers have in BiGG, VMH, KEGG or MetaCyc, so a group may be only a fragment of its pathway.

reaction | equation | compartment | EC | gene rule | PMID
histidinol-phosphatase | Water + L-Histidinol phosphate => L-Histidinol + hydrogenphosphate | cytosol | 3.1.3.15 | ERR1022358.contigs.RAST.CDS.3458 or ERR1022358.contigs.RAST.CDS.2861 | -
L-histidinol:NAD+ oxidoreductase | L-Histidinol + Nicotinamide adenine dinucleotide <=> proton + L-Histidinal + Nicotinamide adenine dinucleotide - reduced | cytosol | - | ERR1022358.contigs.RAST.CDS.2863 | -
L-histidinal:NAD+ oxidoreductase | Water + L-Histidinal + Nicotinamide adenine dinucleotide => 2 proton + L-histidine + Nicotinamide adenine dinucleotide - reduced | cytosol | - | ERR1022358.contigs.RAST.CDS.2863 | -
Histidase | L-histidine => Ammonium + Urocanate | cytosol | 4.3.1.3 | ERR1022358.contigs.RAST.CDS.1352 | -
Urocanase | Water + Urocanate => 4-Imidazolone-5-propanoate | cytosol | 4.2.1.49 | ERR1022358.contigs.RAST.CDS.1357 | -
Imidazolonepropionase | 4-Imidazolone-5-propanoate + Water => N-Formimidoyl-L-glutamate + proton | cytosol | 3.5.2.7 | ERR1022358.contigs.RAST.CDS.1354 | -
iad[c] amidohydrolase | Water + Indole-3-acetamide => indole-3-acetate + Ammonium | cytosol | 3.5.1.4 | ERR1022358.contigs.RAST.CDS.3962 or ERR1022358.contigs.RAST.CDS.2805 | -
Phosphoribosylpyrophosphate Synthetase | ATP + alpha-D-Ribose 5-phosphate <=> AMP + proton + 5-Phospho-alpha-D-ribose 1-diphosphate | cytosol | 2.7.6.1 | ERR1022358.contigs.RAST.CDS.213 | -
ATP phosphoribosyltransferase | ATP + 5-Phospho-alpha-D-ribose 1-diphosphate => Diphosphate + 1-(5-Phosphoribosyl)-ATP | cytosol | 2.4.2.17 | ERR1022358.contigs.RAST.CDS.2864 | -
phosphoribosyl-ATP pyrophosphatase | Water + 1-(5-Phosphoribosyl)-ATP => proton + Diphosphate + 1-(5-Phosphoribosyl)-AMP | cytosol | 3.6.1.31 | ERR1022358.contigs.RAST.CDS.348 and ERR1022358.contigs.RAST.CDS.348 | -
phosphoribosyl-AMP cyclohydrolase | Water + 1-(5-Phosphoribosyl)-AMP => 1-(5-Phosphoribosyl)-5-[(5-phosphoribosylamino)methylideneamino]imidazole-4-carboxamide | cytosol | 3.5.4.19 | ERR1022358.contigs.RAST.CDS.348 and ERR1022358.contigs.RAST.CDS.348 | -
1-(5-phosphoribosyl)-5-[(5-phosphoribosylamino)methylideneamino)imidazole-4-carboxamide isomerase | 1-(5-Phosphoribosyl)-5-[(5-phosphoribosylamino)methylideneamino]imidazole-4-carboxamide <=> 5-[(5-phospho-1-deoxyribulos-1-ylamino)methylideneamino]-1-(5-phosphoribosyl)imidazole-4-carboxamide | cytosol | 5.3.1.16 | ERR1022358.contigs.RAST.CDS.350 | -
Imidazole-glycerol-3-phosphate synthase | L-glutamine + 5-[(5-phospho-1-deoxyribulos-1-ylamino)methylideneamino]-1-(5-phosphoribosyl)imidazole-4-carboxamide => 5-Amino-1-(5-Phospho-D-ribosyl)imidazole-4-carboxamide + D-erythro-1-(Imidazol-4-yl)glycerol 3-phosphate + L-glutamate + proton | cytosol | 2.4.2.- | ERR1022358.contigs.RAST.CDS.349 and ERR1022358.contigs.RAST.CDS.351 | -
imidazoleglycerol-phosphate dehydratase | D-erythro-1-(Imidazol-4-yl)glycerol 3-phosphate => Water + 3-(Imidazol-4-yl)-2-oxopropyl phosphate | cytosol | 4.2.1.19 | ERR1022358.contigs.RAST.CDS.2861 | -
Imidazole Acetaldeyde Dehydrogenase | Water + imidazole-4-acetaldehyde + Nicotinamide adenine dinucleotide => 2 proton + imidazol-4-ylacetate + Nicotinamide adenine dinucleotide - reduced | cytosol | 1.2.1.3 | ERR2221273.contigs.RAST.CDS.1108 | -

Genes: ERR1022358.contigs.RAST.CDS.2864, ERR1022358.contigs.RAST.CDS.1352, ERR1022358.contigs.RAST.CDS.2863, ERR1022358.contigs.RAST.CDS.3458, ERR1022358.contigs.RAST.CDS.2861, ERR1022358.contigs.RAST.CDS.349, ERR1022358.contigs.RAST.CDS.351, ERR1022358.contigs.RAST.CDS.3962, ERR1022358.contigs.RAST.CDS.2805, ERR1022358.contigs.RAST.CDS.1354, ERR1022358.contigs.RAST.CDS.348, ERR1022358.contigs.RAST.CDS.350, ERR1022358.contigs.RAST.CDS.213, ERR1022358.contigs.RAST.CDS.1357, ERR2221273.contigs.RAST.CDS.1108

Subsystem: Histidine metabolism